A KEGG organism pathway
Organism: Anoxybacillus sp. B2M1 (Prokaryotes > Bacteria > Bacilli > Anoxybacillus)
The steps and any description are KEGG's general ones. This genome's genes are matched to them by orthology.

[Reactions]
UDP-glucose <=> UDP-glucuronate. UDP-glucose + H2O + 2 NAD+ <=> UDP-glucuronate + 2 NADH + 2 H+ (R00286, EC 1.1.1.22). Catalysed by UDPglucose 6-dehydrogenase: GFC28_1775, ywqF (GFC28_2904).
Xylitol <=> D-Xylulose. Xylitol + NAD+ <=> D-Xylulose + NADH + H+ (R01896, EC 1.1.1.14). Catalysed by L-iditol 2-dehydrogenase: gutB (GFC28_380).
D-Xylulose <=> D-Xylulose 5-phosphate. ATP + D-Xylulose <=> ADP + D-Xylulose 5-phosphate (R01639, EC 2.7.1.17). Catalysed by xylulokinase: xylB (GFC28_923).
D-Glucose 1-phosphate => UDP-glucose. UTP + D-Glucose 1-phosphate <=> Diphosphate + UDP-glucose (R00289, EC 2.7.7.9). Catalysed by UTP--glucose-1-phosphate uridylyltransferase: galU (GFC28_2237).
D-Glucuronate <=> D-Fructuronate (R01482, EC 5.3.1.12). Catalysed by glucuronate isomerase: GFC28_931.
D-Mannonate <=> 2-Dehydro-3-deoxy-D-gluconate. D-Mannonate <=> 2-Dehydro-3-deoxy-D-gluconate + H2O (R05606, EC 4.2.1.8). Catalysed by mannonate dehydratase: uxuA (GFC28_930).
D-Galacturonate <=> D-Tagaturonate (R01983, EC 5.3.1.12). Catalysed by glucuronate isomerase: GFC28_931.
L-Xylulose <=> L-Xylulose 1-phosphate. ATP + L-Xylulose <=> ADP + L-Xylulose 1-phosphate (R01902, EC 2.7.1.5). Catalysed by rhamnulokinase: rhaB (GFC28_347).
D-Xylose <=> D-Xylulose (R01432, EC 5.3.1.5). Catalysed by xylose isomerase: xylA (GFC28_924).
D-Xylulose <=> D-Lyxose (R01898, EC 5.3.1.15). Catalysed by D-lyxose ketol-isomerase: GFC28_954.
D-Ribulose 5-phosphate <=> D-Xylulose 5-phosphate (R01529, EC 5.1.3.1). Catalysed by ribulose-phosphate 3-epimerase: rpe (GFC28_1278), rpe (GFC28_340).
D-Ribulose <=> D-Ribulose 5-phosphate. ATP + D-Ribulose <=> ADP + D-Ribulose 5-phosphate (R01526, EC 2.7.1.16). Catalysed by L-ribulokinase: araB (GFC28_339), araB (GFC28_956).
L-Arabinose <=> L-Ribulose (R01761, EC 5.3.1.4). Catalysed by L-arabinose isomerase: araA (GFC28_955).
L-Ribulose <=> L-Ribulose 5-phosphate. ATP + L-Ribulose <=> ADP + L-Ribulose 5-phosphate (R02439, EC 2.7.1.16). Catalysed by L-ribulokinase: araB.
L-Ribulose 5-phosphate <=> D-Xylulose 5-phosphate (R05850, EC 5.1.3.4). Catalysed by L-ribulose-5-phosphate 4-epimerase: araD (GFC28_957).

The pathway described above: Pentose and glucuronate interconversions - Anoxybacillus sp. B2M1
KEGG pathway anm00040
Class: Metabolism > Carbohydrate metabolism
